Path2Models BMID000000142203: Pentose and glucuronate interconversions
Organism: Bacillus thuringiensis HD-771
3 reactions and 5 genes.
The model assigns no subsystems; reactions are grouped by the KEGG pathway of their KEGG reaction, so a group may be only a fragment of its pathway. Arrows are two-way because the pipeline did not curate directions.

reaction | equation | compartment | EC | gene rule | PMID
D-Ribulose-5-phosphate 3-epimerase | D-xylulose 5-phosphate(2-) ⇌ D-ribulose 5-phosphate(2-) | intracellular | 5.1.3.1 | BTG_30480 | -
UTP:alpha-D-glucose-1-phosphate uridylyltransferase | H(+) + diphosphate(3-) + UDP-D-glucose(2-) ⇌ H(+) + UTP (3-) + alpha-D-glucose 1-phosphate(2-) | intracellular | 2.7.7.9 | BTG_22030 or BTG_24280 | -
UDP-glucose:NAD+ 6-oxidoreductase | H2O + UDP-D-glucose(2-) + 2 NAD(+) ⇌ 3 H(+) + 2 NADH(2-) + UDP-alpha-D-glucuronate(3-) | intracellular | 1.1.1.22 | BTG_22060 or BTG_22395 | -